A KEGG organism pathway
Organism: Shewanella sp. LC6 (Prokaryotes > Bacteria > other Gammaproteobacteria > Alteromonadales)
Derived from the reference map by orthology, which does not show that the pathway is active here.
Only part of this genome's gene assignments is listed here.

[Reactions]
  L-Glutamine => Carbamoyl phosphate. 2 ATP + L-Glutamine + HCO3- + H2O <=> 2 ADP + Orthophosphate + L-Glutamate + Carbamoyl phosphate (R00575, EC 6.3.5.5). Catalysed by carbamoyl-phosphate synthase large subunit: carB (FJD32_017865); carbamoyl-phosphate synthase small subunit: carA (FJD32_017870).
  N-Carbamoyl-L-aspartate <=> (S)-Dihydroorotate. (S)-Dihydroorotate + H2O <=> N-Carbamoyl-L-aspartate (R01993, EC 3.5.2.3). Catalysed by dihydroorotase: pyrC (FJD32_018305).
  Orotate + 5-Phospho-alpha-D-ribose 1-diphosphate <=> Orotidine 5'-phosphate. Orotidine 5'-phosphate + Diphosphate <=> Orotate + 5-Phospho-alpha-D-ribose 1-diphosphate (R01870, EC 2.4.2.10). Catalysed by orotate phosphoribosyltransferase: pyrE (FJD32_002485).
  Orotidine 5'-phosphate => UMP. Orotidine 5'-phosphate <=> UMP + CO2 (R00965, EC 4.1.1.23). Catalysed by orotidine-5'-phosphate decarboxylase: pyrF (FJD32_012365).
  UMP => Uridine. UMP + H2O <=> Uridine + Orthophosphate (R00963, EC 3.1.3.5). Catalysed by 5'/3'-nucleotidase: surE (FJD32_006135).
  Uridine => Uracil. Uridine + H2O <=> Uracil + D-Ribose (R01080, EC 3.2.2.3, 3.2.2.8). Catalysed by pyrimidine-specific ribonucleoside hydrolase: rihA (FJD32_019355).
  dUMP => Deoxyuridine. dUMP + H2O <=> Deoxyuridine + Orthophosphate (R02102, EC 3.1.3.5). Catalysed by 5'/3'-nucleotidase: surE.
  Deoxyuridine <=> Uracil. Deoxyuridine + Orthophosphate <=> Uracil + 2-Deoxy-D-ribose 1-phosphate (R02484, EC 2.4.2.4). Catalysed by thymidine phosphorylase: deoA (FJD32_017050).
  dTMP => Thymidine. dTMP + H2O <=> Thymidine + Orthophosphate (R01569, EC 3.1.3.5). Catalysed by 5'/3'-nucleotidase: surE.
  Thymidine <=> Thymine + 2-Deoxy-D-ribose 1-phosphate. Thymidine + Orthophosphate <=> Thymine + 2-Deoxy-D-ribose 1-phosphate (R01570, EC 2.4.2.4). Catalysed by thymidine phosphorylase: deoA.
  dTTP => dTMP. dTTP + H2O <=> dTMP + Diphosphate (R11323, EC 3.6.1.9). Catalysed by nucleoside triphosphate diphosphatase: mazG (FJD32_006100).
  UTP => UMP. UTP + H2O <=> UMP + Diphosphate (R00662, EC 3.6.1.9). Catalysed by nucleoside triphosphate diphosphatase: mazG.
  UTP => dUTP. UTP + Formate <=> dUTP + CO2 + H2O (R11635, EC 1.1.98.6). Catalysed by ribonucleoside-triphosphate reductase (formate): nrdD (FJD32_009025).
  CTP => CMP. CTP + H2O <=> CMP + Diphosphate (R00515, EC 3.6.1.9). Catalysed by nucleoside triphosphate diphosphatase: mazG.
  CMP => Cytidine. CMP + H2O <=> Cytidine + Orthophosphate (R00511, EC 3.1.3.5). Catalysed by 5'/3'-nucleotidase: surE.
  dCMP => Deoxycytidine. dCMP + H2O <=> Deoxycytidine + Orthophosphate (R01664, EC 3.1.3.5). Catalysed by 5'/3'-nucleotidase: surE.
  Deoxycytidine => Deoxyuridine. Deoxycytidine + H2O <=> Deoxyuridine + Ammonia (R02485, EC 3.5.4.5). Catalysed by cytidine deaminase: cdd (FJD32_009180).
  Cytidine => Uridine. Cytidine + H2O <=> Uridine + Ammonia (R01878, EC 3.5.4.5). Catalysed by cytidine deaminase: cdd.
  Cytidine => Cytosine. Cytidine + H2O <=> Cytosine + D-Ribose (R02137, EC 3.2.2.8). Catalysed by pyrimidine-specific ribonucleoside hydrolase: rihA.
  CTP => dCTP. CTP + Formate <=> dCTP + CO2 + H2O (R11636, EC 1.1.98.6). Catalysed by ribonucleoside-triphosphate reductase (formate): nrdD.
  3'-UMP => Uridine. 3'-UMP + H2O <=> Uridine + Orthophosphate (R01877, EC 3.1.3.6). Catalysed by 5'/3'-nucleotidase: surE.
  3'-CMP => Cytidine. 3'-CMP + H2O <=> Cytidine + Orthophosphate (R02370, EC 3.1.3.6). Catalysed by 5'/3'-nucleotidase: surE.

The pathway described above: Pyrimidine metabolism - Shewanella sp. LC6
KEGG pathway shen00240
Class: Metabolism > Nucleotide metabolism
